Methane metabolism - Bradyrhizobium sp. ORS 285
KEGG pathway bro00680
Organism: Bradyrhizobium sp. ORS 285 (Prokaryotes > Bacteria > Alphaproteobacteria > Bradyrhizobium)
The steps and any description are KEGG's general ones. This genome's genes are matched to them by orthology.
Class: Metabolism > Energy metabolism

Methane is metabolized principally by methanotrophs and methanogens in the global carbon cycle. Methanotrophs consume methane as the only source of carbon, while methanogens produce methane as a metabolic byproduct. Methylotrophs, which are microorganisms that can obtain energy for growth by oxidizing one-carbon compounds, such as methanol and methane, are situated between methanotrophs and methanogens. Methanogens can obtain energy for growth by converting a limited number of substrates to methane under anaerobic conditions. Three types of methanogenic pathways are known: CO2 to methane, methanol to methane, and acetate to methane. Methanogens use 2-mercaptoethanesulfonate (CoM; coenzyme M) as the terminal methyl carrier in methanogenesis and have four enzymes for CoM biosynthesis. Coenzyme B-Coenzyme M heterodisulfide reductase (Hdr), requiring for the final reaction steps of methanogenic pathway, is divided into two types: cytoplasmic HdrABC in most methanogens and membrane-bound HdrED in Methanosarcina species. In methanotrophs and methyltrophs methane is oxidized to form formaldehyde, which is at the diverging point for further oxidation to CO2 for energy source and assimilation for biosynthesis. There are three pathways that convert formaldehyde to C2 or C3 compounds: serine pathway, ribulose monophosphate pathway, and xylulose monophosphate pathway. The first two pathways are found in prokaryotes and the third is found in yeast. As a special case of methylotrophs, various amines can be used as carbon sources in trimethylamine metabolism.

Serine biosynthesis, glycerate-3P => serine (module M00020, complete in this genome):
1. 3-Phospho-D-glycerate => 3-Phosphonooxypyruvate. 3-Phospho-D-glycerate + NAD+ <=> 3-Phosphonooxypyruvate + NADH + H+ (R01513, EC 1.1.1.95). Catalysed by D-3-phosphoglycerate dehydrogenase / 2-oxoglutarate reductase: BRAD285_3511, serA (BRAD285_5913), BRAD285_3565, serA (BRAD285_5536), BRAD285_2314, BRAD285_4814, BRAD285_2449.
2. 3-Phosphonooxypyruvate => O-Phospho-L-serine. O-Phospho-L-serine + 2-Oxoglutarate <=> 3-Phosphonooxypyruvate + L-Glutamate (R04173, EC 2.6.1.52). Catalysed by phosphoserine aminotransferase: serC (BRAD285_5914).
3. O-Phospho-L-serine => L-Serine. O-Phospho-L-serine + H2O <=> L-Serine + Orthophosphate (R00582, EC 3.1.3.3). Catalysed by phosphoserine phosphatase: serB (BRAD285_1642).

Formaldehyde assimilation, serine pathway (module M00346, partly present):
1. Glycine => L-Serine. 5,10-Methylenetetrahydrofolate + Glycine + H2O <=> Tetrahydrofolate + L-Serine (R00945, EC 2.1.2.1). Catalysed by glycine hydroxymethyltransferase: glyA (BRAD285_4187).
2. L-Serine => Hydroxypyruvate. L-Serine + Glyoxylate <=> Hydroxypyruvate + Glycine (R00588, EC 2.6.1.45). Catalysed by alanine-glyoxylate transaminase / serine-glyoxylate transaminase / serine-pyruvate transaminase: putative Aminotransferase (BRAD285_7126), BRAD285_1956, BRAD285_1957.
3. Hydroxypyruvate => D-Glycerate. Reaction R01388. No gene is listed for this step.
4. D-Glycerate => 2-Phospho-D-glycerate. D-Glycerate + ATP <=> 2-Phospho-D-glycerate + ADP (R08572, EC 2.7.1.165). Catalysed by glycerate 2-kinase: Putative hydroxypyruvate reductase (BRAD285_0471).
5. 2-Phospho-D-glycerate <=> Phosphoenolpyruvate. 2-Phospho-D-glycerate <=> Phosphoenolpyruvate + H2O (R00658, EC 4.2.1.11). Catalysed by enolase 1/2/3: eno (BRAD285_3282).
6. Phosphoenolpyruvate => Oxaloacetate. Orthophosphate + Oxaloacetate <=> H2O + Phosphoenolpyruvate + CO2 (R00345, EC 4.1.1.31). Catalysed by phosphoenolpyruvate carboxylase: ppc (BRAD285_4757).
7. Oxaloacetate => (S)-Malate. (S)-Malate + NAD+ <=> Oxaloacetate + NADH + H+ (R00342, EC 1.1.1.37). Catalysed by malate dehydrogenase: mdh (BRAD285_7240).
8. (S)-Malate => L-Malyl-CoA. Reaction R01256. No gene is listed for this step.
9. L-Malyl-CoA => Glyoxylate. Reaction R00473. No gene is listed for this step.
10. Glyoxylate => Glycine. Reaction R00588 (putative Aminotransferase, BRAD285_1956, BRAD285_1957), as in step 2 of module M00346.

Formaldehyde assimilation, xylulose monophosphate pathway (module M00344, partly present):
1. Formaldehyde => Glycerone. Reaction R01440. No gene is listed for this step.
2. Glycerone => Glycerone phosphate. Reaction R01011. No gene is listed for this step.
3. Glycerone phosphate <=> D-Fructose 1,6-bisphosphate. D-Fructose 1,6-bisphosphate <=> Glycerone phosphate + D-Glyceraldehyde 3-phosphate (R01068, EC 4.1.2.13). Catalysed by fructose-bisphosphate aldolase, class II: cbbA (BRAD285_5743), cbbA (BRAD285_0643).
4. D-Fructose 1,6-bisphosphate => D-Fructose 6-phosphate. D-Fructose 1,6-bisphosphate + H2O <=> D-Fructose 6-phosphate + Orthophosphate (R00762, EC 3.1.3.11). Catalysed by fructose-1,6-bisphosphatase I: cbbF (BRAD285_5746); fructose-1,6-bisphosphatase II / sedoheptulose-1,7-bisphosphatase: glpX (BRAD285_3752).

Further reactions:
- Acetate <=> Acetyl phosphate. ATP + Acetate <=> ADP + Acetyl phosphate (R00315, EC 2.7.2.1). Catalysed by acetate kinase: tdcD (BRAD285_5423).
- Acetate <=> Acetyl-CoA. ATP + Acetate + CoA <=> AMP + Diphosphate + Acetyl-CoA (R00235, EC 6.2.1.1). Catalysed by acetyl-CoA synthetase: acsA (BRAD285_7302), BRAD285_0807, BRAD285_2876.
- (2R)-3-Sulfolactate => 3-Sulfopyruvate. (2R)-3-Sulfolactate + NAD+ <=> 3-Sulfopyruvate + NADH + H+ (R07136, EC 1.1.1.37). Catalysed by malate dehydrogenase: mdh.
- D-Fructose 6-phosphate => D-Fructose 1,6-bisphosphate. ATP + D-Fructose 6-phosphate <=> ADP + D-Fructose 1,6-bisphosphate (R00756, EC 2.7.1.11). Catalysed by 6-phosphofructokinase 2: BRAD285_5827.
- Methanol => Formaldehyde. Methanol + 2 Ferricytochrome cL <=> Formaldehyde + 2 Ferrocytochrome cL + 2 H+ (R01146, EC 1.1.2.10). Catalysed by lanthanide-dependent methanol dehydrogenase: mxaF (BRAD285_1749), xoxF (BRAD285_2933).
- L-Serine => 5,10-Methylenetetrahydromethanopterin. L-Serine + 5,6,7,8-Tetrahydromethanopterin <=> 5,10-Methylenetetrahydromethanopterin + Glycine + H2O (R09099, EC 2.1.2.1). Catalysed by glycine hydroxymethyltransferase: glyA.
- 2-Phospho-D-glycerate <=> 3-Phospho-D-glycerate (R01518, EC 5.4.2.11). Catalysed by 2,3-bisphosphoglycerate-dependent phosphoglycerate mutase: gpmA (BRAD285_7431).
- Formate => CO2. Formate + NAD+ <=> H+ + CO2 + NADH (R00519, EC 1.17.1.9). Catalysed by formate dehydrogenase major subunit: fdsA (BRAD285_2268); formate dehydrogenase iron-sulfur subunit: fdsB (BRAD285_2269); formate dehydrogenase subunit delta: fdsD (BRAD285_2266); formate dehydrogenase subunit gamma: fdsG (BRAD285_2270).
- Pyruvate => Phosphoenolpyruvate. ATP + Pyruvate + H2O <=> AMP + Phosphoenolpyruvate + Orthophosphate (R00199, EC 2.7.9.2). Catalysed by pyruvate, water dikinase: BRAD285_3010, BRAD285_3009, pps (BRAD285_5829).
- Formaldehyde <=> S-(Hydroxymethyl)glutathione. Glutathione + Formaldehyde <=> S-(Hydroxymethyl)glutathione (R06982, EC 4.4.1.22). Catalysed by S-(hydroxymethyl)glutathione synthase: gfa (BRAD285_1746).
- S-(Hydroxymethyl)glutathione => S-Formylglutathione. S-(Hydroxymethyl)glutathione + NAD+ <=> S-Formylglutathione + NADH + H+ (R06983, EC 1.1.1.284). Catalysed by S-(hydroxymethyl)glutathione dehydrogenase / alcohol dehydrogenase: BRAD285_2060, adhC (BRAD285_1747), adh (BRAD285_0416).
- S-Formylglutathione => Formate. S-Formylglutathione + H2O <=> Formate + Glutathione (R00527, EC 3.1.2.12). Catalysed by S-formylglutathione hydrolase: fghA (BRAD285_1774).

Other genes on the map:
- BRAD285_2932: Putative methanol oxidation protein [K16254]

Modules complete in this genome:
- Serine biosynthesis, glycerate-3P => serine (M00020)
